Cardiolipin Biosynthesis CL(16:1(9Z)/20:2(11Z,14Z)/18:1(9Z)/20:3(11Z,14Z,17Z)) (SMP0210644)

Organism: Homo sapiens
Category: Metabolite Pathway / Metabolic

Summary
Cardiolipin (CL) is an important component of the inner mitochondrial membrane where it constitutes about 20% of the total lipid composition. It is essential for the optimal function of numerous enzymes that are involved in mitochondrial energy metabolism (Wikipedia). Cardiolipin biosynthesis occurs mainly in the mitochondria, but there also exists an alternative synthesis route for CDP-diacylglycerol that takes place in the endoplasmic reticulum. This second route may supplement this pathway. All membrane-localized enzymes are coloured dark green in the image. First, dihydroxyacetone phosphate (or glycerone phosphate) from glycolysis is used by the cytosolic enzyme glycerol-3-phosphate dehydrogenase [NAD(+)] to synthesize sn-glycerol 3-phosphate. Second, the mitochondrial outer membrane enzyme glycerol-3-phosphate acyltransferase esterifies an acyl-group to the sn-1 position of sn-glycerol 3-phosphate to form 1-acyl-sn-glycerol 3-phosphate (lysophosphatidic acid or LPA). Third, the enzyme 1-acyl-sn-glycerol-3-phosphate acyltransferase converts LPA into phosphatidic acid (PA or 1,2-diacyl-sn-glycerol 3-phosphate) by esterifying an acyl-group to the sn-2 position of the glycerol backbone. PA is then transferred to the inner mitochondrial membrane to continue cardiolipin synthesis. Fourth, magnesium-dependent phosphatidate cytidylyltransferase catalyzes the conversion of PA into CDP-diacylglycerol. Fifth, CDP-diacylglycerol--glycerol-3-phosphate 3-phosphatidyltransferase synthesizes phosphatidylglycerophosphate (PGP). Sixth, phosphatidylglycerophosphatase and protein-tyrosine phosphatase dephosphorylates PGP to form phosphatidylglycerol (PG). Last, cardiolipin synthase catalyzes the synthesis of cardiolipin by transferring a phosphatidyl group from a second CDP-diacylglycerol to PG. It requires a divalent metal cation cofactor.

Reactions among these elements
1. Dihydroxyacetone phosphate + NADH => Glycerol 3-phosphate + NAD; catalysed by Glycerol-3-phosphate dehydrogenase [NAD(+)], cytoplasmic (GPD1)
2. LysoPA(16:1(9Z)/0:0) + Eicosadienoyl-CoA => Coenzyme A + PA(16:1(9Z)/20:2(11Z,14Z)); catalysed by 1-Acyl-sn-glycerol-3-phosphate acyltransferase epsilon

Proteins
Glycerol-3-phosphate dehydrogenase [NAD(+)], cytoplasmic (GPD1, P21695); 1-Acyl-sn-glycerol-3-phosphate acyltransferase epsilon (AGPAT5, Q9NUQ2); Phosphatidate cytidylyltransferase 2 (CDS2, O95674); CDP-diacylglycerol--glycerol-3-phosphate 3-phosphatidyltransferase, mitochondrial (PGS1, Q32NB8); Phosphatidylglycerophosphatase and protein-tyrosine phosphatase 1 (PTPMT1, Q8WUK0); Cardiolipin synthase (CRLS1, Q9UJA2); Glycerol-3-phosphate acyltransferase

Genes in the diagram
GPAM

Metabolites
Coenzyme A; Cytidine monophosphate; Cytidine triphosphate; Dihydroxyacetone phosphate; Eicosadienoyl-CoA; Glycerol 3-phosphate; Hydrogen Ion; LysoPA(16:1(9Z)/0:0); NAD; NADH; PA(16:1(9Z)/20:2(11Z,14Z)); PG(16:0/16:0); Phosphate; Pyrophosphate; Water

References
PMID 16678169, PMID 21173190, PMID 22409430, PMID 18238778, PMID 16460752, PMID 24549054, PMID 7772607, PMID 14702039, PMID 17974005